Vitamin B2 metabolism in Acinetobacter baumannii NIPH 1734
Subsystem of AGORA2 Acinetobacter baumannii NIPH 1734, a genome-scale metabolic model of Acinetobacter baumannii NIPH 1734, version 2.01. It holds 13 reactions and 13 genes.

1. 3,4-Dihydroxy-2-butanone-4-phosphate synthase, EC 4.1.99.12
   D-ribulose 5-phosphate(2-) -> 3,4-dihydroxy-2-butanone 4-phosphate + Formate + H+  (cytosol)
   Genes: 1217644.3."136_6.peg or 1217644.3.2852_6".peg
   MetaNetX MNXR26412

2. riboflavin synthase, EC 2.5.1.9
   4-(1-D-Ribitylamino)-5-aminouracil + 3,4-dihydroxy-2-butanone 4-phosphate -> 6,7-Dimethyl-8-(1-D-ribityl)lumazine + 2 H2O + phosphate  (cytosol)
   Genes: 1217644.3.135_8.peg
   MetaNetX MNXR82301

3. riboflavin synthase, EC 2.5.1.9
   2 6,7-Dimethyl-8-(1-D-ribityl)lumazine -> 4-(1-D-Ribitylamino)-5-aminouracil + Riboflavin  (cytosol)
   Genes: 1217644.3.3355_10.peg
   MetaNetX MNXR84099

4. Riboflavin Kinase, EC 2.7.1.26
   ATP + Riboflavin -> ADP + FMN + H+  (cytosol)
   Genes: 1217644.3.3560_17_19.peg
   KEGG R00549; MetaNetX MNXR103429

5. FMN Adenylyltransferase, EC 2.7.7.2
   ATP + FMN + H+ -> FAD + Diphosphate  (cytosol)
   Genes: 1217644.3.3560_17_19.peg
   Rhea 17240; KEGG R00161; MetaNetX MNXR95501

6. FMN reductase, EC 1.5.1.29
   FMN + H+ + NADH -> Reduced FMN + NAD+  (cytosol)
   Genes: F976_RS05385
   MetaNetX MNXR69003

7. diaminohydroxyphosphoribosylaminopryrimidine deaminase (25drapp), EC 3.5.4.26
   2,5-Diamino-6-(ribosylamino)-4-(3H)-pyrimidinone 5-phosphate + H2O + H+ -> 5-Amino-6-(5-phosphoribosylamino)uracil + Ammonium  (cytosol)
   Genes: 1217644.3.3357_2_5.peg

8. 5-amino-6-(5-phosphoribosylamino)uracil reductase, EC 1.1.1.193
   5-Amino-6-(5-phosphoribosylamino)uracil + H+ + NADPH -> 5-Amino-6-(5-phosphoribitylamino)uracil + NADP+  (cytosol)
   Genes: 1217644.3.3357_2_5.peg
   MetaNetX MNXR745

9. pyrimidine phosphatase, EC 3.1.3.-
   5-Amino-6-(5-phosphoribitylamino)uracil + H2O -> 4-(1-D-Ribitylamino)-5-aminouracil + phosphate  (cytosol)
   MetaNetX MNXR4352

10. GTP cyclohydrolase II, EC 3.5.4.25
   GTP + 3 H2O -> 2,5-Diamino-6-hydroxy-4-(5-phosphoribosylamino)-pyrimidine + Formate + 2 H+ + Diphosphate  (cytosol)
   Genes: 1217644.3."136_6.peg or 1217644.3.3020.peg or 1217644.3.416".peg
   MetaNetX MNXR2835

11. diaminohydroxyphosphoribosylaminopyrimidine deaminase, EC 3.5.4.26
   2,5-Diamino-6-hydroxy-4-(5-phosphoribosylamino)-pyrimidine + H2O + H+ -> 5-Amino-6-(5-phosphoribosylamino)uracil + Ammonium  (cytosol)
   Genes: F976_RS21415 and F976_RS21415
   MetaNetX MNXR82287

12. GTP diphosphokinase, EC 2.7.6.5
   ATP + GTP -> AMP + Guanosine 3-diphosphate 5-triphosphate + H+  (cytosol)
   Genes: F976_RS19790 or F976_RS06025
   MetaNetX MNXR69192

13. 5-Nucleotidase (dTMP), EC 3.1.3.35, 3.1.3.5, 3.1.3.89
   H2O + NMN -> phosphate + N-Ribosylnicotinamide  (cytosol)
   Genes: F976_RS13835
   MetaNetX MNXR15016